A KEGG organism pathway
Organism: Cutibacterium acnes subsp. defendens ATCC 11828 (Prokaryotes > Bacteria > Actinomycetota > Cutibacterium)
The steps and any description are KEGG's general ones. This genome's genes are matched to them by orthology.
Only part of this genome's gene assignments is listed here.

Reactions
* 5-Oxopentanoate <=> Glutarate. 5-Oxopentanoate + NAD+ + H2O <=> Glutarate + NADH + H+ (R02401, EC 1.2.1.20). Catalysed by succinate-semialdehyde dehydrogenase / glutarate-semialdehyde dehydrogenase: TIIST44_05005.
* Enzyme N6-(dihydrolipoyl)lysine => Enzyme N6-(lipoyl)lysine. Enzyme N6-(dihydrolipoyl)lysine + NAD+ <=> Enzyme N6-(lipoyl)lysine + NADH + H+ (R07618, EC 1.8.1.4). Catalysed by dihydrolipoyl dehydrogenase: TIIST44_08480.
* (2R,5S)-2,5-Diaminohexanoate <=> 2-Amino-5-oxohexanoate. (2R,5S)-2,5-Diaminohexanoate + H2O + NAD+ <=> 2-Amino-5-oxohexanoate + Ammonia + NADH + H+ (R04687, EC 1.4.1.12). Catalysed by 2,4-diaminopentanoate dehydrogenase: TIIST44_04200.
* (2R,5S)-2,5-Diaminohexanoate <=> 2-Amino-5-oxohexanoate. (2R,5S)-2,5-Diaminohexanoate + H2O + NADP+ <=> 2-Amino-5-oxohexanoate + Ammonia + NADPH + H+ (R04688, EC 1.4.1.12). Catalysed by 2,4-diaminopentanoate dehydrogenase: TIIST44_04200.

This pathway is Lysine degradation - Cutibacterium acnes subsp. defendens ATCC 11828.
KEGG pathway pad00310
Class: Metabolism > Amino acid metabolism
